sample_data (opencobra/cobratoolbox): AMP Metabolism
Organism: an organism or community that the file does not name
8 reactions and 19 genes.

- AMP + ATP <-> 2 ADP in the cytosol. adenylate kinase (EC 2.7.4.3), encoded by Ak1.1.
- ATP -> cAMP + Diphosphate in the cytosol. adenylate cyclase (EC 4.6.1.1), encoded by Adcy6.2 or Adcy6.1 or Adcy5.1 or Adcy4.1 or Adcy7.1 or Adcy2.1 or Adcy3.1 or Adcy1.1 or Adcy8.1 or Adcy9.1 or Sac.1.
- Adenine + 5-Phospho-alpha-D-ribose 1-diphosphate -> AMP + Diphosphate in the cytosol. adenine phosphoribosyltransferase (EC 2.4.2.7, 2.4.2.8), encoded by AprT.1.
- AMP + H2O + H+ -> IMP + Ammonium in the cytosol. Adenosine monophosphate deaminase (EC 3.5.4.17, 3.5.4.6), encoded by AmpD3.1.
- Hypoxanthine + 5-Phospho-alpha-D-ribose 1-diphosphate -> IMP + Diphosphate in the cytosol. hypoxanthine phosphoribosyltransferase (Hypoxanthine) (EC 2.4.2.8), encoded by HprT1.1.
- AMP + H2O -> Adenosine + Phosphate in the cytosol. 5'-nucleotidase (AMP) (EC 3.1.3.5), encoded by Nt5C2.1.
- Adenosine + H2O + H+ -> Inosine + Ammonium in the cytosol. Adenosine deaminase (EC 3.5.4.4), encoded by Ada.1.
- Adenosine + ATP -> ADP + AMP + H+ in the cytosol. adenosine kinase (EC 2.7.1.20, 2.7.1.74), encoded by Adk.2 or Adk.1.

Genes: Ada.1, Ak1.1, Adcy6.2, Adcy6.1, Adcy5.1, Adcy4.1, Adcy7.1, Adcy2.1, Adcy3.1, Adcy1.1, Adcy8.1, Adcy9.1, Sac.1, Adk.2, Adk.1, AprT.1, AmpD3.1, HprT1.1, Nt5C2.1